# De Novo Triacylglycerol Biosynthesis TG(i-24:0/a-15:0/i-21:0) (SMP0042883, PW043787)

Organism: Homo sapiens
Category: Metabolic

## Description
A triglyceride (TG, triacylglycerol, TAG, or triacylglyceride) is an ester derived from glycerol and three fatty acids. Triglycerides are the main constituents of body fat in humans and other animals, as well as vegetable fat. They are also present in the blood to enable the bidirectional transference of adipose fat and blood glucose from the liver, and are a major component of human skin oils. (Wikipedia) De novo biosynthesis of triglycerides is also known as the phosphatidic acid pathway, and it is mainly associated with the liver and adipose tissue. All membrane-localized enzymes are coloured dark green in the image. First, dihydroxyacetone phosphate (or glycerone phosphate) from glycolysis is used by the cytosolic enzyme glycerol-3-phosphate dehydrogenase [NAD(+)] to synthesize sn-glycerol 3-phosphate. Second, the mitochondrial outer membrane enzyme glycerol-3-phosphate acyltransferase esterifies an acyl-group to the sn-1 position of sn-glycerol 3-phosphate to form 1-acyl-sn-glycerol 3-phosphate (lysophosphatidic acid or LPA). The next three steps are localized to the endoplasmic reticulum membrane. The enzyme 1-acyl-sn-glycerol-3-phosphate acyltransferase converts LPA into phosphatidic acid (1,2-diacyl-sn-glycerol 3-phosphate) by esterifying an acyl-group to the sn-2 position of the glycerol backbone. Next, magnesium-dependent phosphatidate phosphatase catalyzes the conversion of phosphatidic acid into diacylglycerol. Last, the enzyme diacylglycerol O-acyltransferase synthesizes triacylglycerol from diacylglycerol and a fatty acyl-CoA.

## Proteins
Glycerol-3-phosphate acyltransferase 1, mitochondrial (GPAM, Q9HCL2); Glycerol-3-phosphate dehydrogenase [NAD(+)], cytoplasmic (GPD1, P21695); 1-acyl-sn-glycerol-3-phosphate acyltransferase alpha (AGPAT1, Q99943); Diacylglycerol O-acyltransferase 1 (DGAT1, O75907); Phosphatidate phosphatase LPIN1 (LPIN1, Q14693)

## Metabolites
Anteisopentadecanoyl-CoA; Coenzyme A; DG(i-24:0/a-15:0/0:0); Dihydroxyacetone phosphate; Glycerol 3-phosphate; Hydrogen Ion; Isoheneicosanoyl-CoA; Isotetracosanoyl-CoA; LPA(i-24:0/0:0); NAD; NADH; PA(i-24:0/a-15:0); Phosphate; TG(i-24:0/a-15:0/i-21:0); Water

## Steps
1. NADH + Dihydroxyacetone phosphate + Hydrogen Ion => NAD + Glycerol 3-phosphate; enzyme: Glycerol-3-phosphate dehydrogenase [NAD(+)], cytoplasmic (GPD1)
2. Isotetracosanoyl-CoA + Glycerol 3-phosphate => Coenzyme A + LPA(i-24:0/0:0); enzyme: Glycerol-3-phosphate acyltransferase 1, mitochondrial (GPAM)
3. Anteisopentadecanoyl-CoA + LPA(i-24:0/0:0) => Coenzyme A + PA(i-24:0/a-15:0); enzyme: 1-acyl-sn-glycerol-3-phosphate acyltransferase alpha (AGPAT1)
4. PA(i-24:0/a-15:0) + Water => DG(i-24:0/a-15:0/0:0) + Phosphate; enzyme: Phosphatidate phosphatase LPIN1 (LPIN1)
5. Isoheneicosanoyl-CoA + DG(i-24:0/a-15:0/0:0) => Coenzyme A + TG(i-24:0/a-15:0/i-21:0); enzyme: Diacylglycerol O-acyltransferase 1 (DGAT1)

## Linked pathways
Glycolysis via Dihydroxyacetone phosphate

## References
PMID 18238778, PMID 21873652, PMID 16214399, PMID 8944226, PMID 24549054, PMID 7772607, PMID 14702039, PMID 17974005